Gut microbiome atlas model msp_0279: Limonene and pinene degradation
Organism: Cloacibacillus porcorum (metagenomic species pangenome msp_0279)
4 reactions.
The model file names no subsystems; reactions are grouped by the subsystem or pathway that their identifiers have in BiGG, VMH, KEGG or MetaCyc, so a group may be only a fragment of its pathway.

1. Aldehyde:NAD+ oxidoreductase (rxn04234), EC 1.2.1.3
   H2O + NAD + Perillaldehyde => NADH + 2 H+ + Perillic acid  (cytosol)

2. cis-2-Methyl-5-isopropylhexa-2,5-dienoyl-CoA hydro-lyase (rxn04274), EC 4.2.1.17
   H2O + cis-2-Methyl-5-isopropylhexa-2,5-dienoyl-CoA <=> 3-Hydroxy-2,6-dimethyl-5-methylene-heptanoyl-CoA  (cytosol)

3. trans-2-Methyl-5-isopropylhexa-2,5-dienoyl-CoA hydro-lyase (rxn04275), EC 4.2.1.17
   H2O + trans-2-Methyl-5-isopropylhexa-2,5-dienoyl-CoA <=> 3-Hydroxy-2,6-dimethyl-5-methylene-heptanoyl-CoA  (cytosol)

4. 4-isopropenyl-7-methyloxepan-2-one lactonohydrolase (rxn14136), EC 3.1.1.83
   H2O + (4S,7R)-4-Isopropenyl-7-methyl-2-oxo-oxepanone => (3S)-6-Hydroxy-3-isopropenyl-heptanoate  (cytosol)